A KEGG organism pathway
Organism: Wolbachia endosymbiont of Brugia pahangi (Prokaryotes > Bacteria > Alphaproteobacteria > Wolbachia)
Projected from a reference pathway through KEGG orthologs, so not all of it need apply to this organism.

Reactions:
- L-Tyrosine => L-Tyrosyl-tRNA(Tyr). ATP + L-Tyrosine + tRNA(Tyr) <=> AMP + Diphosphate + L-Tyrosyl-tRNA(Tyr) (R02918, EC 6.1.1.1). Catalysed by tyrosyl-tRNA synthetase: tyrS (WBP_0603).
- L-Alanine => L-Alanyl-tRNA. ATP + L-Alanine + tRNA(Ala) <=> AMP + Diphosphate + L-Alanyl-tRNA (R03038, EC 6.1.1.7). Catalysed by alanyl-tRNA synthetase: alaS (WBP_0404).
- L-Arginine => L-Arginyl-tRNA(Arg). ATP + L-Arginine + tRNA(Arg) <=> AMP + Diphosphate + L-Arginyl-tRNA(Arg) (R03646, EC 6.1.1.19). Catalysed by arginyl-tRNA synthetase: argS (WBP_0474).
- L-Asparaginyl-tRNA(Asn) => L-Aspartyl-tRNA(Asn). L-Asparaginyl-tRNA(Asn) + L-Glutamate + Orthophosphate + ADP <=> L-Aspartyl-tRNA(Asn) + L-Glutamine + ATP + H2O (R04212, EC 6.3.5.6). Catalysed by aspartyl-tRNA(Asn)/glutamyl-tRNA(Gln) amidotransferase subunit A: gatA (WBP_0910); aspartyl-tRNA(Asn)/glutamyl-tRNA(Gln) amidotransferase subunit B: gatB (WBP_0831); aspartyl-tRNA(Asn)/glutamyl-tRNA(Gln) amidotransferase subunit C: gatC (WBP_0080).
- L-Cysteine => L-Cysteinyl-tRNA(Cys). ATP + L-Cysteine + tRNA(Cys) <=> AMP + Diphosphate + L-Cysteinyl-tRNA(Cys) (R03650, EC 6.1.1.16). Catalysed by cysteinyl-tRNA synthetase: cysS (WBP_0798).
- Glutaminyl-tRNA => L-Glutamyl-tRNA(Gln). Glutaminyl-tRNA + L-Glutamate + Orthophosphate + ADP <=> L-Glutamyl-tRNA(Gln) + L-Glutamine + ATP + H2O (R03905, EC 6.3.5.7). Catalysed by aspartyl-tRNA(Asn)/glutamyl-tRNA(Gln) amidotransferase subunit A: gatA; aspartyl-tRNA(Asn)/glutamyl-tRNA(Gln) amidotransferase subunit B: gatB; aspartyl-tRNA(Asn)/glutamyl-tRNA(Gln) amidotransferase subunit C: gatC.
- Glycine => Glycyl-tRNA(Gly). ATP + Glycine + tRNA(Gly) <=> AMP + Diphosphate + Glycyl-tRNA(Gly) (R03654, EC 6.1.1.14). Catalysed by glycyl-tRNA synthetase alpha chain: glyQ (WBP_0394); glycyl-tRNA synthetase beta chain: glyS (WBP_0393).
- L-Histidine => L-Histidyl-tRNA(His). ATP + L-Histidine + tRNA(His) <=> AMP + Diphosphate + L-Histidyl-tRNA(His) (R03655, EC 6.1.1.21). Catalysed by histidyl-tRNA synthetase: hisS (WBP_0335).
- L-Isoleucine => L-Isoleucyl-tRNA(Ile). ATP + L-Isoleucine + tRNA(Ile) <=> AMP + Diphosphate + L-Isoleucyl-tRNA(Ile) (R03656, EC 6.1.1.5). Catalysed by isoleucyl-tRNA synthetase: ileS (WBP_0402).
- L-Leucine => L-Leucyl-tRNA. ATP + L-Leucine + tRNA(Leu) <=> AMP + Diphosphate + L-Leucyl-tRNA (R03657, EC 6.1.1.4). Catalysed by leucyl-tRNA synthetase: leuS (WBP_0701).
- L-Lysine => L-Lysyl-tRNA. ATP + L-Lysine + tRNA(Lys) <=> AMP + Diphosphate + L-Lysyl-tRNA (R03658, EC 6.1.1.6). Catalysed by lysyl-tRNA synthetase, class I: lysS (WBP_0998).
- L-Methionine => L-Methionyl-tRNA. ATP + L-Methionine + tRNA(Met) <=> AMP + Diphosphate + L-Methionyl-tRNA (R03659, EC 6.1.1.10). Catalysed by methionyl-tRNA synthetase: metG (WBP_0530).
- L-Methionyl-tRNA + 10-Formyltetrahydrofolate <=> Tetrahydrofolate + N-Formylmethionyl-tRNA (R03940, EC 2.1.2.9). Catalysed by methionyl-tRNA formyltransferase: fmt (WBP_0762).
- L-Phenylalanine => L-Phenylalanyl-tRNA(Phe). ATP + L-Phenylalanine + tRNA(Phe) <=> AMP + Diphosphate + L-Phenylalanyl-tRNA(Phe) (R03660, EC 6.1.1.20). Catalysed by phenylalanyl-tRNA synthetase alpha chain: pheS (WBP_0962); phenylalanyl-tRNA synthetase beta chain: pheT (WBP_0268).
- L-Proline => L-Prolyl-tRNA(Pro). ATP + L-Proline + tRNA(Pro) <=> AMP + Diphosphate + L-Prolyl-tRNA(Pro) (R03661, EC 6.1.1.15). Catalysed by prolyl-tRNA synthetase: proS (WBP_0973).
- L-Serine => L-Seryl-tRNA(Ser). ATP + L-Serine + tRNA(Ser) <=> AMP + Diphosphate + L-Seryl-tRNA(Ser) (R03662, EC 6.1.1.11). Catalysed by seryl-tRNA synthetase: serS (WBP_0265).
- L-Threonine => L-Threonyl-tRNA(Thr). ATP + L-Threonine + tRNA(Thr) <=> AMP + Diphosphate + L-Threonyl-tRNA(Thr) (R03663, EC 6.1.1.3). Catalysed by threonyl-tRNA synthetase: thrS (WBP_0253).
- L-Tryptophan => L-Tryptophanyl-tRNA(Trp). ATP + L-Tryptophan + tRNA(Trp) <=> AMP + Diphosphate + L-Tryptophanyl-tRNA(Trp) (R03664, EC 6.1.1.2). Catalysed by tryptophanyl-tRNA synthetase: trpS (WBP_0173).
- L-Valine => L-Valyl-tRNA(Val). ATP + L-Valine + tRNA(Val) <=> AMP + Diphosphate + L-Valyl-tRNA(Val) (R03665, EC 6.1.1.9). Catalysed by valyl-tRNA synthetase: valS (WBP_1031).
- L-Aspartate => L-Aspartyl-tRNA(Asp). tRNA(Asp) + L-Aspartate + ATP <=> L-Aspartyl-tRNA(Asp) + Diphosphate + AMP (R05577, EC 6.1.1.12). Catalysed by aspartyl-tRNA synthetase: aspS (WBP_0013).
- L-Glutamate => L-Glutamyl-tRNA(Glu). tRNA(Glu) + L-Glutamate + ATP <=> L-Glutamyl-tRNA(Glu) + Diphosphate + AMP (R05578, EC 6.1.1.17). Catalysed by glutamyl-tRNA synthetase: WBP_0282, WBP_0292.
- L-Serine => L-Seryl-tRNA(Sec). ATP + L-Serine + tRNA(Sec) <=> AMP + Diphosphate + L-Seryl-tRNA(Sec) (R08218, EC 6.1.1.11). Catalysed by seryl-tRNA synthetase: serS.

Other genes on the map:
- WBP_0912: tRNA-Ala [K14218]
- WBP_0615: tRNA-Arg [K14219]
- WBP_0645: tRNA-Arg [K14219]
- WBP_0794: tRNA-Arg [K14219]
- WBP_0844: tRNA-Arg [K14219]
- WBP_0351: tRNA-Asn [K14220]
- WBP_1056: tRNA-Asp [K14221]
- WBP_0072: tRNA-Cys [K14222]
- WBP_1001: tRNA-Gln [K14223]
- WBP_0837: tRNA-Glu [K14224]
- WBP_0709: tRNA-Gly [K14225]
- WBP_0758: tRNA-Gly [K14225]
- WBP_0942: tRNA-His [K14226]
- WBP_0822: tRNA-Ile [K14227]
- WBP_0136: tRNA-Leu [K14228]
- WBP_0520: tRNA-Leu [K14228]
- WBP_0563: tRNA-Leu [K14228]
- WBP_0772: tRNA-Leu [K14228]
- WBP_0864: tRNA-Leu [K14228]
- WBP_0249: tRNA-Lys [K14229]
- WBP_0090: tRNA-Met [K14230]
- WBP_0211: tRNA-Met [K14230]
- WBP_0706: tRNA-Met [K14230]
- WBP_1047: tRNA-Phe [K14231]
- WBP_0186: tRNA-Pro [K14232]
- WBP_0011: tRNA-Ser [K14233]
- WBP_0039: tRNA-Ser [K14233]
- WBP_0101: tRNA-Ser [K14233]
- WBP_0094: tRNA-Thr [K14234]
- WBP_0360: tRNA-Thr [K14234]
- WBP_0756: tRNA-Trp [K14235]
- WBP_0759: tRNA-Tyr [K14236]
- WBP_0356: tRNA-Val [K14237]
- WBP_0372: tRNA-Val [K14237]

The pathway described above: Aminoacyl-tRNA biosynthesis - Wolbachia endosymbiont of Brugia pahangi
KEGG pathway web00970
Class: Genetic Information Processing > Translation
